SRR9222212.asm1 (Gibbons-Lab/2021_microbiome_course_data): Coenzymes and prosthetic groups
Organism: an organism or community that the file does not name
4 reactions and 2 genes.
The model file names no subsystems; reactions are grouped by the subsystem or pathway that their identifiers have in BiGG, VMH, KEGG or MetaCyc, so a group may be only a fragment of its pathway.

1. Uroporphyrinogen methyltransferase (UPP3MT_2), EC 2.1.1.107
   2 S-Adenosyl-L-methionine + Uroporphyrinogen III => 2 S-Adenosyl-L-homocysteine + 2 H+ + Dihydrosirohydrochlorin  (cytosol)
   Genes: k141_83_1

2. Sirohydrochlorin dehydrogenase  NAD (SHCHD2_1), EC 1.3.1.76
   Nicotinamide adenine dinucleotide + Dihydrosirohydrochlorin => H+ + Nicotinamide adenine dinucleotide - reduced + Sirohydrochlorin  (cytosol)
   Genes: k141_83_2

3. Sirohydrochlorin ferrochetalase (SHCHF_2), EC 4.99.1.4
   Fe2+ + Sirohydrochlorin => 2 H+ + Siroheme  (cytosol)

4. 4 amino 5 hydroxymethyl 2 methylpyrimidine synthetase (AHMMPS_1)
   5-amino-1-(5-phospho-D-ribosyl)imidazole + H2O => 4-Amino-5-hydroxymethyl-2-methylpyrimidine + Glycolaldehyde + 0.5 O2 + Phosphate  (cytosol)

Genes: k141_83_2, k141_83_1